One subsystem of SRR9205572.asm1 (Gibbons-Lab/2021_microbiome_course_data), a genome-scale metabolic model of an organism or community that the file does not name: 7 reactions and 6 genes.
The model file names no subsystems; reactions are grouped by the subsystem or pathway that their identifiers have in BiGG, VMH, KEGG or MetaCyc, so a group may be only a fragment of its pathway.

1. Fatty acid  CoA ligase  hexadecanoate, EC 6.2.1.3
   ATP + CoA + Hexadecanoate (n-C16:0) => AMP + Palmitoyl-CoA (n-C16:0CoA) + Diphosphate  (cytosol)
   Genes: k141_101_88 or k141_104_43 or k141_57_145 or k141_58_100 or k141_58_53 or k141_66_9

2. Fatty acid  CoA ligase  hexadecenoate
   ATP + CoA + Hexadecenoate (n-C16:1) => AMP + Hexadecenoyl-CoA (n-C16:1CoA) + Diphosphate  (cytosol)
   Genes: k141_101_88 or k141_57_145 or k141_58_100 or k141_58_53 or k141_66_9

3. Fatty acid  CoA ligase  octadecanoate, EC 6.2.1.3
   ATP + CoA + Octadecanoate (n-C18:0) => AMP + Diphosphate + Stearoyl-CoA (n-C18:0CoA)  (cytosol)
   Genes: k141_101_88 or k141_57_145 or k141_58_100 or k141_58_53 or k141_66_9

4. Fatty acid  CoA ligase  octadecenoate
   ATP + CoA + Octadecenoate (n-C18:1) => AMP + Octadecenoyl-CoA (n-C18:1CoA) + Diphosphate  (cytosol)
   Genes: k141_101_88 or k141_57_145 or k141_58_100 or k141_58_53 or k141_66_9

5. Fatty-acid--CoA ligase
   ATP + CoA + Vaccenic acid => AMP + Diphosphate + Vaccenyl coenzyme A  (cytosol)
   Genes: k141_57_145 or k141_58_100 or k141_66_9

6. Linoleic acid:CoA ligase (AMP-forming), EC 6.2.1.3
   ATP + CoA + Linoleic acid (all cis C18:2) n-6 => AMP + Linoleic coenzyme A + Diphosphate  (cytosol)
   Genes: k141_101_88 or k141_57_145 or k141_58_100 or k141_58_53 or k141_66_9

7. Fatty-acid--CoA ligase (octanoate), EC 6.2.1.3
   ATP + CoA + Octanoate (n-C8:0) => AMP + Octanoyl-CoA (n-C8:0CoA) + Diphosphate  (cytosol)
   Genes: k141_101_88 or k141_104_43 or k141_57_145 or k141_58_100 or k141_58_53 or k141_66_9

Subsystem: Fatty acid activation